One subsystem of Generated by homology with MetaCyc database (JunGeng/Microbiota-D3), a genome-scale metabolic model of Phocaeicola plebeius DSM 17135: 3 reactions and 2 genes.

- ATP + formate + H4PteGlun <=> ADP + FORMYL-THF-GLU-N + phosphate in the system. formate--tetrahydrofolate ligase;formate:tetrahydrofolate ligase;formyltetrahydrofolate synthetase;formate:tetrahydropteroylpolyglutamate ligase;formate-tetrahydrofolate ligase (EC 6.3.4.3), encoded by BACPLE_RS01865 [WP_007558401.1].
- 5-10-METHENYL-THF-GLU-N + H2O <=> FORMYL-THF-GLU-N + H+ in the system. methenyl tetrahydrofolate cyclohydrolase;methenyltetrahydrofolate cyclohydrolase;5,10-methenyltetrahydrofolate 5-hydrolase (decyclizing);5,10-methenyl-tetrahydropteroyl-[gamma-Glu] 5-hydrolase (decyclizing) (EC 3.5.4.9), encoded by folD [WP_007561124.1].
- (-)CH2H4folate + NADP+ <=> 5-10-METHENYL-THF-GLU-N + NADPH in the system. NADP-dependent methylene tetrahydrofolate dehydrogenase;NADP+-dependent methylenetetrahydrofolate dehydrogenase;NADP-dependent methylenetetrahydrofolate dehydrogenase;5,10-methylenetetrahydrofolate:NADP+ oxidoreductase (EC 1.5.1.5), encoded by folD [WP_007561124.1].

Subsystem: formate assimilation into 5,10-methylenetetrahydrofolate